SRR9222208.asm1 (Gibbons-Lab/2021_microbiome_course_data): Vitamins and Cofactor Biosynthesis
Organism: an organism or community that the file does not name
6 reactions and 2 genes.
The model file names no subsystems; reactions are grouped by the subsystem or pathway that their identifiers have in BiGG, VMH, KEGG or MetaCyc, so a group may be only a fragment of its pathway.

reaction | equation | compartment | EC | gene rule | PMID
Hydroxymethylpyrimidine kinase (CTP) | 4-Amino-5-hydroxymethyl-2-methylpyrimidine + CTP => 4-Amino-2-methyl-5-phosphomethylpyrimidine + CDP + H+ | cytosol | - | k141_1438_9 | -
Hydroxymethylpyrimidine kinase (UTP) | 4-Amino-5-hydroxymethyl-2-methylpyrimidine + UTP => 4-Amino-2-methyl-5-phosphomethylpyrimidine + H+ + UDP | cytosol | - | k141_1438_9 | -
Hydroxymethylpyrimidine kinase (GTP) | 4-Amino-5-hydroxymethyl-2-methylpyrimidine + GTP => 4-Amino-2-methyl-5-phosphomethylpyrimidine + GDP + H+ | cytosol | - | k141_1438_9 | -
Phosphopantothenate-cysteine ligase | D-4'-Phosphopantothenate + CTP + L-Cysteine => N-((R)-4-Phosphopantothenoyl)-L-cysteine + CDP + H+ + Phosphate | cytosol | 6.3.2.5 | k141_1140_32 | -
5-hydroxybenzimidazole synthase | 5-amino-1-(5-phospho-D-ribosyl)imidazole => 5-hydroxybenzimidazole + Formate + Ammonium + Phosphate | cytosol | - | - | -
5-hydroxybenzimidazole methyltransferase | 5-hydroxybenzimidazole + 2 S-Adenosyl-L-methionine + NADPH => 2 S-Adenosyl-L-homocysteine + 5,6-Dimethylbenzimidazole + H2O + H+ + NADP+ | cytosol | - | - | -

Genes: k141_1438_9, k141_1140_32